Methylglyoxal Metabolism in Eubacterium sulci ATCC 35585
Subsystem of EMBL GEMs Eubacterium sulci ATCC 35585, a genome-scale metabolic model of Eubacterium sulci ATCC 35585. It holds 3 reactions and 4 genes.
The model file names no subsystems; reactions are grouped by the subsystem or pathway that their identifiers have in BiGG, VMH, KEGG or MetaCyc, so a group may be only a fragment of its pathway.

reaction | equation | compartment | EC | gene rule | PMID
MGSA: Methylglyoxal synthase | Dihydroxyacetone phosphate → Methylglyoxal + Phosphate | cytosol | 4.2.3.3 | WP_050330226.1 (can also be spontaneous) | -
LGTHL: Lactoylglutathione lyase | Reduced glutathione + Methylglyoxal → (R)-S-Lactoylglutathione | cytosol | 4.4.1.5 | WP_034813030.1 | -
GLYOX: Hydroxyacylglutathione hydrolase | H2O + (R)-S-Lactoylglutathione → Reduced glutathione + H+ + D-Lactate | cytosol | 3.1.2.6 | WP_034811611.1 or WP_050330211.1 | -